Inositol phosphate metabolism - Escherichia coli O18:K1 PMV-1 (ExPEC)
KEGG pathway ecoi00562
Organism: Escherichia coli O18:K1 PMV-1 (ExPEC) (Prokaryotes > Bacteria > Enterobacteria > Escherichia)
Derived from the reference map by orthology, which does not show that the pathway is active here.
Class: Metabolism > Carbohydrate metabolism

## Reactions
1D-myo-Inositol 3-phosphate => myo-Inositol. 1D-myo-Inositol 3-phosphate + H2O <=> myo-Inositol + Orthophosphate (R01187, EC 3.1.3.25). Catalysed by myo-inositol-1(or 4)-monophosphatase: suhB (ECOPMV1_02719).
Inositol 1-phosphate => myo-Inositol. Inositol 1-phosphate + H2O <=> myo-Inositol + Orthophosphate (R01185, EC 3.1.3.25). Catalysed by myo-inositol-1(or 4)-monophosphatase: suhB.
Glycerone phosphate => D-Glyceraldehyde 3-phosphate. D-Glyceraldehyde 3-phosphate <=> Glycerone phosphate (R01015, EC 5.3.1.1). Catalysed by triosephosphate isomerase (TIM): tpiA (ECOPMV1_04318).
myo-Inositol 4-phosphate => myo-Inositol. myo-Inositol 4-phosphate + H2O <=> myo-Inositol + Orthophosphate (R01186, EC 3.1.3.25). Catalysed by myo-inositol-1(or 4)-monophosphatase: suhB.
Phytic acid => Inositol 1,2,3,5,6-pentakisphosphate. Phytic acid + H2O <=> Inositol 1,2,3,5,6-pentakisphosphate + Orthophosphate (R03372, EC 3.1.3.26). Catalysed by 4-phytase / acid phosphatase: appA_1 (ECOPMV1_01011).
